Lactobacillus delbrueckii subsp. bulgaricus strain CRL871 (Tjmoutinho/Lactobacillus): Streptomycin biosynthesis
Organism: Lactobacillus delbrueckii subsp. bulgaricus
4 reactions and 8 genes.
The model file names no subsystems; reactions are grouped by the subsystem or pathway that their identifiers have in BiGG, VMH, KEGG or MetaCyc, so a group may be only a fragment of its pathway.

1. dTTP:alpha-D-glucose-1-phosphate thymidylyltransferase (rxn01675_c), EC 2.7.7.24
   Glucose-1-phosphate + TTP <=> PPi + dTDPglucose  (cytosol)
   Genes: 1585_._12_._peg_._2544 or 1585_._12_._peg_._2850 or 1585_._12_._peg_._2851 or 1585_._12_._peg_._408

2. dTDPglucose 4,6-hydro-lyase (rxn01997_c), EC 4.2.1.46
   dTDPglucose => H2O + dTDP-4-oxo-6-deoxy-D-glucose  (cytosol)
   Genes: 1585_._12_._peg_._2545

3. ATP:streptomycin 6-phosphotransferase (rxn01593_c), EC 2.7.1.72
   ATP + Streptomycin <=> ADP + Streptomycin 6-phosphate  (cytosol)
   Genes: 1585_._12_._peg_._2523 or 1585_._12_._peg_._2524

4. ATP:D-glucose 6-phosphotransferase (rxn00216_c), EC 2.7.1.1, 2.7.1.2
   ATP + D-Glucose <=> ADP + H+ + D-glucose-6-phosphate  (cytosol)
   Genes: 1585_._12_._peg_._2815

Genes: 1585_._12_._peg_._2545, 1585_._12_._peg_._2544, 1585_._12_._peg_._2850, 1585_._12_._peg_._2851, 1585_._12_._peg_._408, 1585_._12_._peg_._2523, 1585_._12_._peg_._2524, 1585_._12_._peg_._2815